Sulfur metabolism in an organism or community that the file does not name
Subsystem of Model Exported from COBRA Toolbox (emilpaulitz/PCM), a genome-scale metabolic model of an organism or community that the file does not name. It holds 10 reactions and 5 genes.

reaction | equation | compartment | EC | gene rule | PMID
R00533: sulfite:oxygen oxidoreductase | H2O, water + O2, oxygen + Sulfite + 0.447002 prot_standard → Hydrogen peroxide + Sulfate | chloroplast | 1.8.3.1 | - | -
R00897: O3-acetyl-L-serine:hydrogen-sulfide 2-amino-2-carboxyethyltransferase; | O-Acetyl-L-serine + Hydrosulfide + 0.0413889 prot_G00502 → Acetate + Cysteine | chloroplast | 2.5.1.47 | ATSah_0_2G43920 | -
R00508: 3'-phospho-5'-adenylyl sulfate 3'-phosphohydrolase | H2O, water + 3'-Phosphoadenylyl sulfate + 0.447002 prot_standard → Orthophosphate + 4 H+, proton + Adenosine 5-phosphosulfate | chloroplast | 3.1.3.7 | - | -
R00509_EXP_1: ATP:adenylylsulfate 3'-phosphotransferase | Adenosine 5-triphosphate + 3 H+, proton + Adenosine 5-phosphosulfate + 0.165483 prot_Q43295 → Adenosine 5-diphosphate + 3'-Phosphoadenylyl sulfate | chloroplast | 2.7.1.25 | At2g14750 | -
R00509_EXP_2: ATP:adenylylsulfate 3'-phosphotransferase | Adenosine 5-triphosphate + 3 H+, proton + Adenosine 5-phosphosulfate + 0.17765 prot_O49196 → Adenosine 5-diphosphate + 3'-Phosphoadenylyl sulfate | chloroplast | 2.7.1.25 | At4g39940 | -
R00509_EXP_3: ATP:adenylylsulfate 3'-phosphotransferase | Adenosine 5-triphosphate + 3 H+, proton + Adenosine 5-phosphosulfate + 0.18925 prot_Q84JF0 → Adenosine 5-diphosphate + 3'-Phosphoadenylyl sulfate | chloroplast | 2.7.1.25 | At5g67520 | -
R01288: O4-succinyl-L-homoserine:hydrogen sulfide S-(3-amino-3-carboxypropyl)transferase; | H+, proton + O-Succinyl-L-homoserine + Hydrosulfide + 0.447002 prot_standard → Succinate + Homocysteine | chloroplast | 2.5.1.48 | - | -
R01777: succinyl-CoA:L-homoserine O-succinyltransferase | H+, proton + Succinyl-CoA + Homoserine + 0.447002 prot_standard → O-Succinyl-L-homoserine + CoA | chloroplast | 2.3.1.46 | - | -
R01777_REV: succinyl-CoA:L-homoserine O-succinyltransferase (reversible) | O-Succinyl-L-homoserine + CoA + 0.447002 prot_standard → H+, proton + Succinyl-CoA + Homoserine | chloroplast | 2.3.1.46 | - | -
R00531: adenylylsulfate sulfohydrolase | H2O, water + Adenosine 5-phosphosulfate + 0.0915814 prot_Q8GUN2 → Adenosine 5-monophosphate + 2 H+, proton + Sulfate | chloroplast | 3.6.2.1 | At3g56490 | -

Genes: At2g14750, At4g39940, At5g67520, At3g56490, ATSah_0_2G43920